# Cardiolipin Biosynthesis CL(16:1(9Z)/22:5(4Z,7Z,10Z,13Z,16Z)/22:5(4Z,7Z,10Z,13Z,16Z)/18:1(9Z)) (SMP0093302, PW094323)

Organism: Rattus norvegicus
Category: Metabolic

## Summary
Cardiolipin (CL) is an important component of the inner mitochondrial membrane where it constitutes about 20% of the total lipid composition. It is essential for the optimal function of numerous enzymes that are involved in mitochondrial energy metabolism (Wikipedia). Cardiolipin biosynthesis occurs mainly in the mitochondria, but there also exists an alternative synthesis route for CDP-diacylglycerol that takes place in the endoplasmic reticulum. This second route may supplement this pathway. All membrane-localized enzymes are coloured dark green in the image. First, dihydroxyacetone phosphate (or glycerone phosphate) from glycolysis is used by the cytosolic enzyme glycerol-3-phosphate dehydrogenase [NAD(+)] to synthesize sn-glycerol 3-phosphate. Second, the mitochondrial outer membrane enzyme glycerol-3-phosphate acyltransferase esterifies an acyl-group to the sn-1 position of sn-glycerol 3-phosphate to form 1-acyl-sn-glycerol 3-phosphate (lysophosphatidic acid or LPA). Third, the enzyme 1-acyl-sn-glycerol-3-phosphate acyltransferase converts LPA into phosphatidic acid (PA or 1,2-diacyl-sn-glycerol 3-phosphate) by esterifying an acyl-group to the sn-2 position of the glycerol backbone. PA is then transferred to the inner mitochondrial membrane to continue cardiolipin synthesis. Fourth, magnesium-dependent phosphatidate cytidylyltransferase catalyzes the conversion of PA into CDP-diacylglycerol. Fifth, CDP-diacylglycerol--glycerol-3-phosphate 3-phosphatidyltransferase synthesizes phosphatidylglycerophosphate (PGP). Sixth, phosphatidylglycerophosphatase and protein-tyrosine phosphatase dephosphorylates PGP to form phosphatidylglycerol (PG). Last, cardiolipin synthase catalyzes the synthesis of cardiolipin by transferring a phosphatidyl group from a second CDP-diacylglycerol to PG. It requires a divalent metal cation cofactor.

## Reactions
1. NADH + Dihydroxyacetone phosphate + Hydrogen Ion => NAD + Glycerol 3-phosphate; enzyme: Glycerol-3-phosphate dehydrogenase [NAD(+)], cytoplasmic (Gpd1l)
2. Palmitoleyl-CoA + Glycerol 3-phosphate => Coenzyme A + LPA(16:1(9Z)/0:0); enzyme: Glycerol-3-phosphate acyltransferase 2, mitochondrial (Gpat2)
3. Osbondoyl-CoA + LPA(16:1(9Z)/0:0) => Coenzyme A + PA(16:1(9Z)/22:5(4Z,7Z,10Z,13Z,16Z)); enzyme: 1-acylglycerol-3-phosphate O-acyltransferase 1
4. Transport: PA(16:1(9Z)/22:5(4Z,7Z,10Z,13Z,16Z)) [Mitochondrial Outer Membrane] => PA(16:1(9Z)/22:5(4Z,7Z,10Z,13Z,16Z)) [Mitochondrial Inner Membrane]
5. PA(16:1(9Z)/22:5(4Z,7Z,10Z,13Z,16Z)) + Cytidine triphosphate => Pyrophosphate + CDP-DG(16:1(9Z)/22:5(4Z,7Z,10Z,13Z,16Z)); enzyme: Phosphatidate cytidylyltransferase (Cds2); EC 2.7.7.41
6. Glycerol 3-phosphate + CDP-DG(16:1(9Z)/22:5(4Z,7Z,10Z,13Z,16Z)) => Cytidine monophosphate + PGP(16:1(9Z)/22:5(4Z,7Z,10Z,13Z,16Z)); enzyme: CDP-diacylglycerol--glycerol-3-phosphate 3-phosphatidyltransferase (Pgs1); EC 2.7.8.5
7. PGP(16:1(9Z)/22:5(4Z,7Z,10Z,13Z,16Z)) + Water => PG(16:1(9Z)/22:5(4Z,7Z,10Z,13Z,16Z)) + Phosphate; enzyme: Phosphatidylglycerophosphatase and protein-tyrosine phosphatase 1 (Ptpmt1)
8. CDP-DG(22:5(4Z,7Z,10Z,13Z,16Z)/18:1(9Z)) + PG(16:1(9Z)/22:5(4Z,7Z,10Z,13Z,16Z)) => Cytidine monophosphate + CL(16:1(9Z)/22:5(4Z,7Z,10Z,13Z,16Z)/22:5(4Z,7Z,10Z,13Z,16Z)/18:1(9Z)); enzyme: Cardiolipin synthase (CMP-forming) (Crls1)

## Linked pathways
Glycolysis via Dihydroxyacetone phosphate

## Proteins
Phosphatidate cytidylyltransferase (Cds2, G3V8W2); Phosphatidylglycerophosphatase and protein-tyrosine phosphatase 1 (Ptpmt1, G3V7B6); CDP-diacylglycerol--glycerol-3-phosphate 3-phosphatidyltransferase (Pgs1, D4A5W8); Cardiolipin synthase (CMP-forming) (Crls1, Q5U2V5); Glycerol-3-phosphate dehydrogenase [NAD(+)] (Gpd1l, D3ZAP9); Glycerol-3-phosphate acyltransferase 2, mitochondrial (Gpat2, D3ZI76); 1-acylglycerol-3-phosphate O-acyltransferase 1

## Metabolites
CDP-DG(16:1(9Z)/22:5(4Z,7Z,10Z,13Z,16Z)); CDP-DG(22:5(4Z,7Z,10Z,13Z,16Z)/18:1(9Z)); CL(16:1(9Z)/22:5(4Z,7Z,10Z,13Z,16Z)/22:5(4Z,7Z,10Z,13Z,16Z)/18:1(9Z)); Coenzyme A; Cytidine monophosphate; Cytidine triphosphate; Dihydroxyacetone phosphate; Glycerol 3-phosphate; Hydrogen Ion; LPA(16:1(9Z)/0:0); NAD; NADH; Osbondoyl-CoA; PA(16:1(9Z)/22:5(4Z,7Z,10Z,13Z,16Z)); PG(16:1(9Z)/22:5(4Z,7Z,10Z,13Z,16Z)); PGP(16:1(9Z)/22:5(4Z,7Z,10Z,13Z,16Z)); Palmitoleyl-CoA; Phosphate; Pyrophosphate; Water